Pathway: Metabolic pathways - Myotis brandtii (Brandt's bat) (part 13 of 13)
KEGG pathway myb01100
Organism: Myotis brandtii (Brandt's bat) (Eukaryotes > Animals > Mammals > Chiroptera)
Projected from a reference pathway through KEGG orthologs, so not all of it need apply to this organism.

[Further reactions]
12(13)-EpOME <=> Linoleate. Linoleate + Oxygen + NADPH + H+ <=> 12(13)-EpOME + NADP+ + H2O (R07056, EC 1.14.14.1, 1.14.14.-). Catalysed by cytochrome P450 family 1 subfamily A2: 102262040; cytochrome P450 family 2 subfamily C: 102259201, 102262062; cytochrome P450 family 2 subfamily E1: 102260262; cytochrome P450 family 2 subfamily J: 102259820; cytochrome P450 family 3 subfamily A: 102263738.
1-(1-Alkenyl)-sn-glycero-3-phosphoethanolamine <=> O-1-Alk-1-enyl-2-acyl-sn-glycero-3-phosphoethanolamine. O-1-Alk-1-enyl-2-acyl-sn-glycero-3-phosphoethanolamine + H2O <=> 1-(1-Alkenyl)-sn-glycero-3-phosphoethanolamine + Carboxylate (R07379, EC 3.1.1.4). Catalysed by secretory phospholipase A2: PLA2G12A, PLA2G3, PLA2G1B, PLA2G2C, PLA2G2D, PLA2G5, PLA2G2F, PLA2G2E, PLA2G2A, PLA2G12B, PLA2G10, 106725176; phospholipase B1, membrane-associated: PLB1; cytosolic phospholipase A2: PLA2G4D, PLA2G4F, PLA2G4A, PLA2G4E; calcium-independent phospholipase A2: PLA2G6; HRAS-like suppressor 3: 102240776, 102256179, 102256388, 102257959, 102258264.
1-(1-Alkenyl)-sn-glycero-3-phosphoethanolamine <=> 1-(1-Alkenyl)-sn-glycerol. 1-(1-Alkenyl)-sn-glycero-3-phosphoethanolamine + H2O <=> 1-(1-Alkenyl)-sn-glycerol + Ethanolamine phosphate (R07380, EC 3.1.4.-). Catalysed by ectonucleotide pyrophosphatase/phosphodiesterase family member 6: ENPP6 (102259282).
1-(1-Alkenyl)-sn-glycero-3-phosphoethanolamine <=> 1-(1-Alkenyl)-sn-glycero-3-phosphate. 1-(1-Alkenyl)-sn-glycero-3-phosphoethanolamine + H2O <=> 1-(1-Alkenyl)-sn-glycero-3-phosphate + Ethanolamine (R07388, EC 3.1.4.39). Catalysed by ectonucleotide pyrophosphatase/phosphodiesterase family member 2: ENPP2 (102247354); lysophospholipase D: GDPD3 (102254749), GDPD1 (102258566).
(R)-Lipoate <=> Lipoyl-AMP. ATP + (R)-Lipoate <=> Diphosphate + Lipoyl-AMP (R07770, EC 6.3.1.20). Catalysed by medium-chain acyl-CoA ligase / lipoate-activating enzyme: 102260013.
4-Fluoromuconolactone <=> 2-Maleylacetate. 4-Fluoromuconolactone + H2O <=> 2-Maleylacetate + Hydrofluoric acid (R08121, EC 3.1.1.45). Catalysed by carboxymethylenebutenolidase: CMBL.
9-cis-Retinol <=> 9-cis-Retinal. 9-cis-Retinol + NAD+ <=> 9-cis-Retinal + NADH + H+ (R08382, EC 1.1.1.315). Catalysed by 11-cis-retinol dehydrogenase / 3alpha-hydroxysteroid dehydrogenase: RDH5.
9-cis-Retinal <=> 9-cis-Retinoic acid. 9-cis-Retinal + Oxygen + H2O <=> 9-cis-Retinoic acid + Hydrogen peroxide (R08384, EC 1.2.3.1). Catalysed by aldehyde oxidase: 102249846, AOX1.
9-cis-Retinal <=> 9-cis-Retinoic acid. 9-cis-Retinal + NAD+ + H2O <=> 9-cis-Retinoic acid + NADH + H+ (R08385, EC 1.2.1.36). Catalysed by retinal dehydrogenase: ALDH1A3, ALDH1A2, ALDH1A1.
9-cis-Retinol <=> 9-cis-Retinal. 9-cis-Retinol + NADP+ <=> 9-cis-Retinal + NADPH + H+ (R08383, EC 1.1.1.-). Catalysed by dehydrogenase/reductase SDR family member 4: 102257459; retinol dehydrogenase 11: RDH11; retinol dehydrogenase 12: RDH12.
5alpha-Pregnane-3,20-dione <=> Allopregnanolone. 5alpha-Pregnane-3,20-dione + NADPH + H+ <=> Allopregnanolone + NADP+ (R08957, EC 1.1.1.213). Catalysed by aldo-keto reductase family 1 member C3: 102254990, 102255491.
Allopregnanolone <=> 5alpha-Pregnane-3alpha,17alpha-diol-20-one. Allopregnanolone + [Reduced NADPH---hemoprotein reductase] + Oxygen <=> 5alpha-Pregnane-3alpha,17alpha-diol-20-one + [Oxidized NADPH---hemoprotein reductase] + H2O (R13213, EC 1.14.14.19). Catalysed by steroid 17alpha-monooxygenase / 17alpha-hydroxyprogesterone deacetylase: 102259343.
5alpha-Pregnan-20alpha-ol-3-one <=> 5alpha-Pregnane-3alpha,20alpha-diol. 5alpha-Pregnan-20alpha-ol-3-one + NADPH + H+ <=> 5alpha-Pregnane-3alpha,20alpha-diol + NADP+ (R08960, EC 1.1.1.213). Catalysed by aldo-keto reductase family 1 member C3: 102254990, 102255491.
N-Acetyl-D-galactosamine <=> N-Acetyl-alpha-D-galactosamine 1-phosphate. N-Acetyl-D-galactosamine + ATP <=> N-Acetyl-alpha-D-galactosamine 1-phosphate + ADP (R08967, EC 2.7.1.157). Catalysed by N-acetylgalactosamine kinase: GALK2 (102261265).
Links Long-chain acyl-CoA and CoA. Long-chain acyl-CoA + H2O <=> Long-chain fatty acid + CoA (R09450, EC 3.1.2.2). Catalysed by acyl-coenzyme A thioesterase 1/2/4: 102254770, ACOT1, ACOT4; acyl-coenzyme A thioesterase THEM4: 102245884, 102249483, 102254099; acyl-coenzyme A thioesterase 7: ACOT7; acyl-coenzyme A thioesterase THEM5: THEM5 (102245585); acyl-coenzyme A thioesterase MBLAC2: MBLAC2 (102239515).
FADH2 <=> FAD. FAD + NADPH + H+ <=> FADH2 + NADP+ (R09520, EC 1.5.1.30). Catalysed by biliverdin reductase / flavin reductase: BLVRB.
Phosphatidylinositol-3,4,5-trisphosphate <=> 1-Phosphatidyl-1D-myo-inositol 3,4-bisphosphate. Phosphatidylinositol-3,4,5-trisphosphate + H2O <=> 1-Phosphatidyl-1D-myo-inositol 3,4-bisphosphate + Orthophosphate (R09827, EC 3.1.3.36, 3.1.3.86). Catalysed by inositol polyphosphate 5-phosphatase INPP5B/F: OCRL, INPP5B; phosphatidylinositol-3,4,5-trisphosphate 5-phosphatase 1: INPP5D (102240810); phosphatidylinositol-3,4,5-trisphosphate 5-phosphatase 2: INPPL1 (102248134); inositol polyphosphate 5-phosphatase INPP5E: INPP5E; synaptojanin: SYNJ2, SYNJ1.
Leukotriene C4 <=> Leukotriene D4. Leukotriene C4 + H2O <=> Leukotriene D4 + L-Glutamate (R09875, EC 3.4.19.14). Catalysed by gamma-glutamyltranspeptidase / glutathione hydrolase / leukotriene-C4 hydrolase: GGT5, GGT1.
2,3-Epoxymenaquinone <=> Menaquinol. 2,3-Epoxymenaquinone + Gla protein + H2O <=> Menaquinol + Gla protein precursor + CO2 + Oxygen (R09991, EC 4.1.1.90). Catalysed by vitamin K-dependent gamma-carboxylase: GGCX.
2,3-Epoxymenaquinone <=> Menaquinone. 2,3-Epoxymenaquinone + Dithiothreitol <=> Menaquinone + Oxidized dithiothreitol + H2O (R09992, EC 1.17.4.4). Catalysed by vitamin-K-epoxide reductase (warfarin-sensitive): 102239240, VKORC1, VKORC1L1, 102259131.
Linamarin <=> Acetone cyanohydrin. Linamarin + H2O <=> Acetone cyanohydrin + beta-D-Glucose (R10040, EC 3.2.1.21). Catalysed by beta-glucosidase: 102250967.
N-Acetylaspartylglutamylglutamate <=> N-Acetylaspartylglutamate. N-Acetylaspartylglutamylglutamate + H2O <=> N-Acetylaspartylglutamate + L-Glutamate (R10688, EC 3.4.17.21). Catalysed by glutamate carboxypeptidase II (folate hydrolase 1): FOLH1B (102258767).
N-Acetylaspartylglutamate <=> N-Acetyl-L-aspartate. ATP + N-Acetyl-L-aspartate + L-Glutamate <=> ADP + Orthophosphate + N-Acetylaspartylglutamate (R10678, EC 6.3.2.41, 6.3.2.42). Catalysed by beta-citrylglutamate/N-acetylaspartylglutamate synthase: RIMKLB; N-acetylaspartylglutamate/N-acetylaspartylglutamylglutamate synthase: RIMKLA (102249129).
N-Acetylaspartylglutamate <=> N-Acetyl-L-aspartate. N-Acetylaspartylglutamate + H2O <=> N-Acetyl-L-aspartate + L-Glutamate (R10687, EC 3.4.17.21). Catalysed by glutamate carboxypeptidase II (folate hydrolase 1): FOLH1B.
N-Acetylaspartylglutamylglutamate <=> N-Acetylaspartylglutamate. ATP + N-Acetylaspartylglutamate + L-Glutamate <=> ADP + Orthophosphate + N-Acetylaspartylglutamylglutamate (R10693, EC 6.3.2.42). Catalysed by N-acetylaspartylglutamate/N-acetylaspartylglutamylglutamate synthase: RIMKLA.
Very-long-chain (3R)-3-hydroxyacyl-CoA <=> Very-long-chain 3-oxoacyl-CoA. Very-long-chain (3R)-3-hydroxyacyl-CoA + NADP+ <=> Very-long-chain 3-oxoacyl-CoA + NADPH + H+ (R10826, EC 1.1.1.330). Catalysed by 17beta-estradiol 17-dehydrogenase / very-long-chain 3-oxoacyl-CoA reductase: 102263289, HSD17B12.
Very-long-chain (3R)-3-hydroxyacyl-CoA <=> Very-long-chain trans-2,3-dehydroacyl-CoA. Very-long-chain (3R)-3-hydroxyacyl-CoA <=> Very-long-chain trans-2,3-dehydroacyl-CoA + H2O (R10827, EC 4.2.1.134). Catalysed by very-long-chain (3R)-3-hydroxyacyl-CoA dehydratase: HACD2 (102239522), HACD1 (102243865), HACD4 (102250072), HACD3 (102260168).
1-Phosphatidyl-1D-myo-inositol 3,5-bisphosphate <=> 1-Phosphatidyl-1D-myo-inositol 5-phosphate. 1-Phosphatidyl-1D-myo-inositol 3,5-bisphosphate + H2O <=> 1-Phosphatidyl-1D-myo-inositol 5-phosphate + Orthophosphate (R10928, EC 3.1.3.95). Catalysed by myotubularin: MTM1; myotubularin-related protein 1/2: MTMR2 (102244753), MTMR1 (102244995); myotubularin-related protein 3/4: MTMR4 (102241894), MTMR3 (102257312); myotubularin-related protein 6/7/8: MTMR6 (102252475), MTMR8 (102256368), MTMR7 (102260492); myotubularin-related protein 14: MTMR14 (102256907).
1-Phosphatidyl-1D-myo-inositol 5-phosphate <=> 1-Phosphatidyl-D-myo-inositol 4,5-bisphosphate. ATP + 1-Phosphatidyl-1D-myo-inositol 5-phosphate <=> ADP + 1-Phosphatidyl-D-myo-inositol 4,5-bisphosphate (R05803, EC 2.7.1.149). Catalysed by 1-phosphatidylinositol-5-phosphate 4-kinase: PIP4K2C (102243799), PIP4K2A (102247540), PIP4K2B (102250086).
(S)-2-Aminobutanoate <=> 2-Oxobutanoate. (S)-2-Aminobutanoate + 2-Oxoglutarate <=> 2-Oxobutanoate + L-Glutamate (R10991, EC 2.6.1.42). Catalysed by branched-chain amino acid aminotransferase: BCAT1, BCAT2.
(S)-2-Aminobutanoate <=> 2-Oxobutanoate. L-Alanine + 2-Oxobutanoate <=> Pyruvate + (S)-2-Aminobutanoate (R10992, EC 2.6.1.44). Catalysed by alanine-glyoxylate transaminase / (R)-3-amino-2-methylpropionate-pyruvate transaminase: AGXT2.
(S)-2-Aminobutanoate <=> gamma-L-Glutamyl-L-2-aminobutyrate. ATP + L-Glutamate + (S)-2-Aminobutanoate <=> ADP + Orthophosphate + gamma-L-Glutamyl-L-2-aminobutyrate (R10993, EC 6.3.2.2). Catalysed by glutamate---cysteine ligase catalytic subunit: GCLC; glutamate---cysteine ligase regulatory subunit: GCLM.
gamma-L-Glutamyl-L-2-aminobutyrate <=> Ophthalmate. ATP + gamma-L-Glutamyl-L-2-aminobutyrate + Glycine <=> ADP + Orthophosphate + Ophthalmate (R10994, EC 6.3.2.3). Catalysed by glutathione synthase: GSS.
Isomaltose <=> D-Glucose. Isomaltose + H2O <=> alpha-D-Glucose + D-Glucose (R01718, EC 3.2.1.10). Catalysed by sucrase-isomaltase: SI.
1-Phosphatidyl-1D-myo-inositol 3,5-bisphosphate <=> 1-Phosphatidyl-1D-myo-inositol 3-phosphate. 1-Phosphatidyl-1D-myo-inositol 3,5-bisphosphate + H2O <=> 1-Phosphatidyl-1D-myo-inositol 3-phosphate + Orthophosphate (R12124, EC 3.1.3.-). Catalysed by phosphatidylinositol 3,5-bisphosphate 5-phosphatase: FIG4 (102250402).
Polyprenol <=> Dolichol. Dolichol + NADP+ <=> Polyprenol + NADPH + H+ (R12299, EC 1.3.1.94). Catalysed by 3-oxo-5-alpha-steroid 4-dehydrogenase 3 / polyprenol reductase: SRD5A3.
Dolichol <=> Dolichyl phosphate. CTP + Dolichol <=> CDP + Dolichyl phosphate (R01018, EC 2.7.1.108). Catalysed by dolichol kinase: DOLK (102249695).
Dolichol <=> Dolichal. Dolichol + NADP+ <=> Dolichal + NADPH + H+ (R13403, EC 1.1.1.441). Catalysed by polyprenol dehydrogenase [NAD(P)H]: DHRSX (102263210).
Dolichal <=> ditrans,polycis-Polyprenal. Dolichal + NADP+ <=> ditrans,polycis-Polyprenal + NADPH + H+ (R13444, EC 1.3.1.94). Catalysed by 3-oxo-5-alpha-steroid 4-dehydrogenase 3 / polyprenol reductase: SRD5A3.
C22972 <=> C22966 + Hexadecanoic acid. C22972 + H2O <=> C22966 + Hexadecanoic acid (R12687, EC 3.-.-.-). Catalysed by GPI inositol-deacylase: PGAP1.
C22966 <=> C22967. C22966 + H2O <=> C22967 + Unsaturated fatty acid (R13395, EC 3.1.1.-). Catalysed by post-GPI attachment to proteins factor 3: PGAP3.
Daidzin <=> Daidzein. Daidzin + H2O <=> Daidzein + beta-D-Glucose (R13051, EC 3.2.1.21). Catalysed by beta-glucosidase: 102250967.
Sialyl-3-paragloboside <=> IV4GalNAcb-SPG ganglioside. Sialyl-3-paragloboside + UDP-N-acetyl-D-galactosamine <=> IV4GalNAcb-SPG ganglioside + UDP (R13169, EC 2.4.1.165). Catalysed by beta-1,4-N-acetylgalactosaminyltransferase 2: B4GALNT2 (102252110).
Globo-H <=> Globo-A. Globo-H + UDP-N-acetyl-D-galactosamine <=> Globo-A + UDP (R13171, EC 2.4.1.40). Catalysed by histo-blood group ABO system transferase: ABO, 102250048.
Globo-H <=> Globo-B. Globo-H + UDP-D-galactose <=> Globo-B + UDP (R13172, EC 2.4.1.37). Catalysed by histo-blood group ABO system transferase: ABO, 102250048.
Type II A antigen <=> III3,IV2Fuca,IV3GalNAca-nLc4-Cer. Type II A antigen + GDP-L-fucose <=> III3,IV2Fuca,IV3GalNAca-nLc4-Cer + GDP (R13173, EC 2.4.1.65). Catalysed by galactoside 3(4)-fucosyltransferase 3: FUT3.
5alpha-Pregnane-3,20-dione <=> 5alpha-Pregnan-17alpha-ol-3,20-dione. 5alpha-Pregnane-3,20-dione + [Reduced NADPH---hemoprotein reductase] + Oxygen <=> 5alpha-Pregnan-17alpha-ol-3,20-dione + [Oxidized NADPH---hemoprotein reductase] + H2O (R13212, EC 1.14.14.19). Catalysed by steroid 17alpha-monooxygenase / 17alpha-hydroxyprogesterone deacetylase: 102259343.
(GlcN)1 (Man)3 (EtN)2 (P)2 (protein)1 (Ino-P)1 <=> (GalNAc)1 (GlcN)1 (Man)3 (EtN)2 (P)2 (protein)1 (Ino-P)1. UDP-N-acetyl-D-galactosamine + G13046 <=> UDP + G13350 (R13390). Catalysed by post-GPI attachment to proteins factor 4: PGAP4 (102247703).
(GalNAc)1 (GlcN)1 (Man)3 (EtN)2 (P)2 (protein)1 (Ino-P)1 <=> (Gal)1 (GalNAc)1 (GlcN)1 (Man)3 (EtN)2 (P)2 (protein)1 (Ino-P)1. UDP-D-galactose + G13350 <=> UDP + G13351 (R13391, EC 2.4.1.62). Catalysed by ganglioside galactosyltransferase: B3GALT4.
Polyprenol <=> ditrans,polycis-Polyprenal. Polyprenol + NAD+ <=> ditrans,polycis-Polyprenal + NADH + H+ (R13402, EC 1.1.1.441). Catalysed by polyprenol dehydrogenase [NAD(P)H]: DHRSX.
21-Deoxycortisol <=> 11beta-Hydroxyandrost-4-ene-3,17-dione. 21-Deoxycortisol + [Reduced NADPH---hemoprotein reductase] + Oxygen <=> 11beta-Hydroxyandrost-4-ene-3,17-dione + Acetate + [Oxidized NADPH---hemoprotein reductase] + H2O (R13460, EC 1.14.14.32). Catalysed by steroid 17alpha-monooxygenase / 17alpha-hydroxyprogesterone deacetylase: 102259343.
Acyl-[acyl-carrier protein] + Malonyl-[acyl-carrier protein] <=> 3-Oxoacyl-[acyl-carrier protein] + CO2 + Acyl-carrier protein (R02768, EC 2.3.1.179). Catalysed by 3-oxoacyl-[acyl-carrier-protein] synthase II: OXSM.

[Other genes on the map]
102249581: cytochrome b-c1 complex subunit Rieske, mitochondrial [K00411; EC 7.1.1.8]
CYTB (20964704): cytochrome b [K00412]
102261758: cytochrome c1, heme protein, mitochondrial [K00413]
102262645: cytochrome c1, heme protein, mitochondrial-like [K00413]
102238662: cytochrome b-c1 complex subunit 1, mitochondrial [K00414]
102239933: cytochrome b-c1 complex subunit 2, mitochondrial [K00415]
102256902: cytochrome b-c1 complex subunit 6, mitochondrial [K00416]
102252155: cytochrome b-c1 complex subunit 7 [K00417]
102256499: cytochrome b-c1 complex subunit 9 [K00419]
102246747: cytochrome b-c1 complex subunit 10 [K00420]
SCD5 (102246057): stearoyl-CoA desaturase 5 [K00507; EC 1.14.19.1]
SCD (102259796): stearoyl-CoA desaturase [K00507; EC 1.14.19.1]
B3GAT1 (102248586): beta-1,3-glucuronyltransferase 1 [K00735; EC 2.4.1.135]
ST6GAL2 (102241174): ST6 beta-galactoside alpha-2,6-sialyltransferase 2 [K00779; EC 2.4.3.1]
ATP4A (102249396): ATPase H+/K+ transporting alpha subunit [K01542; EC 7.2.2.19]
ATP4B (102259435): ATPase H+/K+ transporting beta subunit [K01543; EC 7.2.2.19]
ATP12A (102246595): ATPase H+/K+ transporting non-gastric alpha2 subunit [K01544; EC 7.2.2.19]
GLCE (102262970): glucuronic acid epimerase [K01793; EC 5.1.3.17]
ATP8 (20964696): ATP synthase F0 subunit 8 [K02125]
ATP6 (20964697): ATP synthase F0 subunit 6 [K02126]
102245250: ATP synthase F(0) complex subunit B1, mitochondrial [K02127]
ATP5PB (102260264): ATP synthase, H+ transporting, mitochondrial Fo complex subunit B1 [K02127]
102247128: ATP synthase lipid-binding protein, mitochondrial [K02128]
ATP5MC2 (102250118): ATP synthase, H+ transporting, mitochondrial Fo complex subunit C2 (subunit 9) [K02128]
ATP5MC1 (102250429): ATP synthase, H+ transporting, mitochondrial Fo complex subunit C1 (subunit 9) [K02128]
102253099: ATP synthase F(0) complex subunit C2, mitochondrial [K02128]
102254181: ATP synthase F(0) complex subunit C3, mitochondrial [K02128]
ATP5MC3 (102254725): ATP synthase, H+ transporting, mitochondrial Fo complex subunit C3 (subunit 9) [K02128]
ATP5MF (102241260): F-type H+-transporting ATPase subunit f [K02130]
ATP5PF (102240075): ATP synthase, H+ transporting, mitochondrial Fo complex subunit F6 [K02131]
ATP5F1A (102261765): ATP synthase, H+ transporting, mitochondrial F1 complex, alpha subunit 1, cardiac muscle [K02132]
ATP5F1B (102246768): ATP synthase, H+ transporting, mitochondrial F1 complex, beta polypeptide [K02133; EC 7.1.2.2]
ATP5F1D (102242355): ATP synthase, H+ transporting, mitochondrial F1 complex, delta subunit [K02134]
ATP5F1C (102244312): ATP synthase, H+ transporting, mitochondrial F1 complex, gamma polypeptide 1 [K02136]
ATP5PO (102263769): ATP synthase, H+ transporting, mitochondrial F1 complex, O subunit [K02137]
102245806: ATP synthase subunit d, mitochondrial-like [K02138]
ATP5PD (102246732): ATP synthase, H+ transporting, mitochondrial Fo complex subunit D [K02138]
ATP5MG (102239948): F-type H+-transporting ATPase subunit g [K02140]
ATP6V1H (102250352): ATPase H+ transporting V1 subunit H [K02144]
ATP6V1A (102251036): ATPase H+ transporting V1 subunit A [K02145; EC 7.1.2.2]
ATP6V0D1 (102253029): V-type H+-transporting ATPase subunit d [K02146]
ATP6V0D2 (102262445): V-type H+-transporting ATPase subunit d [K02146]
ATP6V1B2 (102246459): ATPase H+ transporting V1 subunit B2 [K02147]
ATP6V1B1 (102248043): ATPase H+ transporting V1 subunit B1 [K02147]
ATP6V1C1 (102241395): ATPase H+ transporting V1 subunit C1 [K02148]
ATP6V1C2 (102243269): ATPase H+ transporting V1 subunit C2 [K02148]
ATP6V1D (102257344): ATPase H+ transporting V1 subunit D [K02149]
ATP6V1E1 (102240804): ATPase H+ transporting V1 subunit E1 [K02150]
ATP6V1E2 (102258315): ATPase H+ transporting V1 subunit E2 [K02150]
ATP6V1F (102247074): ATPase H+ transporting V1 subunit F [K02151]
ATP6V1G2 (102248687): ATPase H+ transporting V1 subunit G2 [K02152]
ATP6V1G3 (102249410): ATPase H+ transporting V1 subunit G3 [K02152]
ATP6V1G1 (102251184): ATPase H+ transporting V1 subunit G1 [K02152]
ATP6V0E1 (102245473): V-type H+-transporting ATPase subunit e [K02153]
106727996: V-type H+-transporting ATPase subunit e [K02153]
ATP6V0A4 (102242178): ATPase H+ transporting V0 subunit a4 [K02154]
ATP6V0A2 (102247063): ATPase H+ transporting V0 subunit a2 [K02154]
TCIRG1 (102257182): T-cell immune regulator 1, ATPase H+ transporting V0 subunit a3 [K02154]
ATP6V0A1 (102263953): ATPase H+ transporting V0 subunit a1 [K02154]
ATP6V0C (102240012): V-type H+-transporting ATPase 16kDa proteolipid subunit [K02155]
102245003: V-type H+-transporting ATPase 16kDa proteolipid subunit [K02155]
COX1 (20964694): cytochrome c oxidase subunit I [K02256; EC 7.1.1.9]
102248842: cytochrome c oxidase assembly protein COX11, mitochondrial [K02258]
102247674: cytochrome c oxidase copper chaperone [K02260]
COX2 (20964695): cytochrome c oxidase subunit II [K02261]
COX3 (20964698): cytochrome c oxidase subunit III [K02262]
102249206: cytochrome c oxidase subunit 4 isoform 1, mitochondrial [K02263]
102261338: cytochrome c oxidase subunit 4 isoform 2, mitochondrial [K02263]
102256974: cytochrome c oxidase subunit 5A, mitochondrial [K02264]
102252278: cytochrome c oxidase subunit 5B, mitochondrial [K02265]
102258622: cytochrome c oxidase subunit 6A1, mitochondrial [K02266]
102261874: cytochrome c oxidase subunit 6A1, mitochondrial [K02266]
106728119: cytochrome c oxidase subunit 6A1, mitochondrial-like [K02266]
102243207: cytochrome c oxidase subunit 6B1 [K02267]
102247436: cytochrome c oxidase subunit 6B1 [K02267]
102241508: cytochrome c oxidase subunit 6C [K02268]
102243868: cytochrome c oxidase subunit 6C [K02268]
102258861: cytochrome c oxidase subunit 6C-2 [K02268]
102242411: cytochrome c oxidase subunit 7A2, mitochondrial [K02270]
COX7A2L (102256775): cytochrome c oxidase subunit 7A-related protein, mitochondrial [K02270]
102261647: cytochrome c oxidase subunit 7A1, mitochondrial [K02270]
102248066: cytochrome c oxidase subunit 7B, mitochondrial [K02271]
102249757: cytochrome c oxidase subunit 7B2, mitochondrial [K02271]
102256817: cytochrome c oxidase subunit 7B, mitochondrial-like [K02271]
102257114: cytochrome c oxidase subunit 7B, mitochondrial-like [K02271]
102247376: cytochrome c oxidase subunit 7C, mitochondrial [K02272]
FUOM (102258963): fucose mutarotase [K02431; EC 5.1.3.29]
102247686: glucosamine-6-phosphate isomerase 1-like [K02564; EC 3.5.99.6]
GNPDA2 (102247866): glucosamine-6-phosphate deaminase 2 [K02564; EC 3.5.99.6]
GNPDA1 (102255353): glucosamine-6-phosphate deaminase 1 [K02564; EC 3.5.99.6]
NDST1 (102260922): N-deacetylase and N-sulfotransferase 1 [K02576; EC 3.5.1.-, 2.8.2.8]
NDST2 (102249911): N-deacetylase and N-sulfotransferase 2 [K02577; EC 3.5.1.-, 2.8.2.8]
NDST4 (102253141): bifunctional heparan sulfate N-deacetylase/N-sulfotransferase 4 [K02579; EC 3.5.1.-, 2.8.2.8]
SLC33A1 (102261100): solute carrier family 33 member 1 [K03372; EC 2.3.1.-]
ATP6V0B (102248424): V-type H+-transporting ATPase 21kDa proteolipid subunit [K03661]
ATP6AP1 (102255382): V-type H+-transporting ATPase S1 subunit [K03662]
ST3GAL6 (102260204): ST3 beta-galactoside alpha-2,3-sialyltransferase 6 [K03792; EC 2.4.3.6]
NDUFS4 (102243749): NADH:ubiquinone oxidoreductase subunit S4 [K03937]
NDUFS5 (102249038): NADH:ubiquinone oxidoreductase subunit S5 [K03938]
NDUFS6 (102263660): NADH:ubiquinone oxidoreductase subunit S6 [K03939]
NDUFV3 (102256583): NADH:ubiquinone oxidoreductase subunit V3 [K03944]
NDUFA1 (102251359): NADH:ubiquinone oxidoreductase subunit A1 [K03945]
102260520: NADH dehydrogenase [ubiquinone] 1 alpha subcomplex subunit 1 [K03945]
NDUFA2 (102247135): NADH:ubiquinone oxidoreductase subunit A2 [K03946]
102245681: NADH dehydrogenase [ubiquinone] 1 alpha subcomplex subunit 3 [K03947]
NDUFA3 (106723654): NADH:ubiquinone oxidoreductase subunit A3 [K03947]
COXFA4 (102242476): NDUFA4, mitochondrial complex associated [K03948]
COXFA4L2 (102252735): NDUFA4, mitochondrial complex associated like 2 [K03948]
102253695: cytochrome c oxidase subunit NDUFA4 [K03948]
NDUFA5 (102250395): NADH:ubiquinone oxidoreductase subunit A5 [K03949]
NDUFA6 (106725124): NADH:ubiquinone oxidoreductase subunit A6 [K03950]
NDUFA7 (102258543): NADH:ubiquinone oxidoreductase subunit A7 [K03951]
NDUFA8 (102261034): NADH:ubiquinone oxidoreductase subunit A8 [K03952]
NDUFA9 (102256722): NADH:ubiquinone oxidoreductase subunit A9 [K03953]
NDUFA10 (102245859): NADH:ubiquinone oxidoreductase subunit A10 [K03954]
NDUFAB1 (102262457): NADH:ubiquinone oxidoreductase subunit AB1 [K03955]
NDUFA11 (102248319): NADH:ubiquinone oxidoreductase subunit A11 [K03956]
NDUFB1 (102256003): NADH:ubiquinone oxidoreductase subunit B1 [K03957]
NDUFB2 (102260343): NADH:ubiquinone oxidoreductase subunit B2 [K03958]
NDUFB3 (102245439): NADH:ubiquinone oxidoreductase subunit B3 [K03959]
102243450: NADH dehydrogenase [ubiquinone] 1 beta subcomplex subunit 4 [K03960]
NDUFB4 (102250344): NADH:ubiquinone oxidoreductase subunit B4 [K03960]
NDUFB5 (102262870): NADH:ubiquinone oxidoreductase subunit B5 [K03961]
NDUFB6 (102242316): NADH:ubiquinone oxidoreductase subunit B6 [K03962]
NDUFB7 (102260101): NADH:ubiquinone oxidoreductase subunit B7 [K03963]
NDUFB8 (102258518): NADH:ubiquinone oxidoreductase subunit B8 [K03964]
NDUFB9 (102242906): NADH:ubiquinone oxidoreductase subunit B9 [K03965]
NDUFB10 (102262382): NADH:ubiquinone oxidoreductase subunit B10 [K03966]
NDUFC1 (102247113): NADH:ubiquinone oxidoreductase subunit C1 [K03967]
NDUFC2 (102252992): NADH:ubiquinone oxidoreductase subunit C2 [K03968]
GPAA1 (102261464): GPI-anchor transamidase subunit GAA1 [K05289]
PIGK (102239408): GPI-anchor transamidase subunit K [K05290]
PIGS (102242991): GPI-anchor transamidase subunit S [K05291]
PIGT (102249742): GPI-anchor transamidase subunit T [K05292]
PIGU (102244981): GPI-anchor transamidase subunit U [K05293]
102240781: cytochrome c [K08738]
102247230: cytochrome c [K08738]
102248212: cytochrome c [K08738]
102248856: cytochrome c [K08738]
102256457: cytochrome c [K08738]
B4GALNT3 (102254875): beta-1,4-N-acetyl-galactosaminyltransferase 3 [K09656; EC 2.4.1.244]
B4GALNT4 (102246590): beta-1,4-N-acetyl-galactosaminyltransferase 4 [K09657; EC 2.4.1.244]
CHST8 (102238848): carbohydrate 4-sulfotransferase 8 [K09672; EC 2.8.2.-]
CHST9 (102258367): carbohydrate 4-sulfotransferase 9 [K09673; EC 2.8.2.-]
CHST10 (102252068): carbohydrate 3-sulfotransferase 10 [K09674; EC 2.8.2.-]
B3GAT2 (102238806): beta-1,3-glucuronyltransferase 2 [K10157; EC 2.4.1.135]
FADS1 (102261592): fatty acid desaturase 1 [K10224; EC 1.14.19.44]
NDUFB11 (102262600): NADH:ubiquinone oxidoreductase subunit B11 [K11351]
NDUFA12 (102244003): NADH:ubiquinone oxidoreductase subunit A12 [K11352]
NDUFA13 (102248846): NADH:ubiquinone oxidoreductase subunit A13 [K11353]
PDHX (102251297): dihydrolipoamide dehydrogenase-binding protein of pyruvate dehydrogenase complex [K13997]
PFKFB1 (102243896): 6-phosphofructo-2-kinase/fructose-2,6-biphosphatase 1 [K19028; EC 2.7.1.105, 3.1.3.46]
PFKFB2 (102242434): 6-phosphofructo-2-kinase/fructose-2,6-biphosphatase 2 [K19029; EC 2.7.1.105, 3.1.3.46]
PFKFB4 (102256384): 6-phosphofructo-2-kinase/fructose-2,6-biphosphatase 4 [K19030; EC 2.7.1.105, 3.1.3.46]

[Modules complete in this genome]
Steroid hormone biosynthesis, cholesterol => pregnenolone => progesterone (M00107)
C19/C18-Steroid hormone biosynthesis, pregnenolone => androstenedione => estrone (M00110)
Serine biosynthesis, glycerate-3P => serine (M00020)
GABA (gamma-Aminobutyrate) shunt (M00027)
Thyroid hormone biosynthesis, tyrosine => triiodothyronine/thyroxine (M00043)
C10-C20 isoprenoid biosynthesis, non-plant eukaryotes (M00367)
Urea cycle (M00029)
Methionine degradation (M00035)
Ubiquinone biosynthesis, eukaryotes, 4-hydroxybenzoate + polyprenyl-PP => ubiquinone (M00128)
Pyrimidine degradation, uracil => beta-alanine, thymine => 3-aminoisobutanoate (M00046)
De novo purine biosynthesis, PRPP + glutamine => IMP (M00048)
Adenine ribonucleotide biosynthesis, IMP => ADP,ATP (M00049)
Guanine ribonucleotide biosynthesis, IMP => GDP,GTP (M00050)
Pyrimidine ribonucleotide biosynthesis, UMP => UDP/UTP,CDP/CTP (M00052)
Inositol phosphate metabolism, PI=> PIP2 => Ins(1,4,5)P3 => Ins(1,3,4,5)P4 (M00130)
Inositol phosphate metabolism, Ins(1,3,4,5)P4 => Ins(1,3,4)P3 => myo-inositol (M00131)
Inositol phosphate metabolism, Ins(1,3,4)P3 => phytate (M00132)
Polyamine biosynthesis, arginine => ornithine => putrescine (M00134)
Lysine degradation, lysine => saccharopine => acetoacetyl-CoA (M00032)
Deoxyribonucleotide biosynthesis, ADP/GDP/CDP/UDP => dATP/dGTP/dCTP/dUTP (M00053)
Methionine salvage pathway (M00034)
Leucine degradation, leucine => acetoacetate + acetyl-CoA (M00036)
beta-Oxidation, acyl-CoA synthesis (M00086)
GABA biosynthesis, eukaryotes, putrescine => GABA (M00135)
GPI-anchor biosynthesis, core oligosaccharide (M00065)
Lactosylceramide biosynthesis (M00066)
C1-unit interconversion, eukaryotes (M00141)
NADH:ubiquinone oxidoreductase, mitochondria (M00142)
N-glycan precursor biosynthesis (M00055)
Glycosaminoglycan biosynthesis, chondroitin sulfate backbone (M00058)
Glycosaminoglycan biosynthesis, heparan sulfate backbone (M00059)
Cysteine biosynthesis, homocysteine + serine => cysteine (M00338)
Melatonin biosynthesis, animals, tryptophan => serotonin => melatonin (M00037)
Tryptophan metabolism, tryptophan => kynurenine => 2-aminomuconate (M00038)
Catecholamine biosynthesis, tyrosine => dopamine => noradrenaline => adrenaline (M00042)
Tyrosine degradation, tyrosine => homogentisate (M00044)
Histidine degradation, histidine => N-formiminoglutamate => glutamate (M00045)
Creatine pathway (M00047)
NADH dehydrogenase (ubiquinone) Fe-S protein/flavoprotein complex, mitochondria (M00143)
NADH dehydrogenase (ubiquinone) 1 alpha subcomplex (M00146)
NADH dehydrogenase (ubiquinone) 1 beta subcomplex (M00147)
Succinate dehydrogenase (ubiquinone) (M00148)
Citrate cycle, first carbon oxidation, oxaloacetate => 2-oxoglutarate (M00010)
Citrate cycle, second carbon oxidation, 2-oxoglutarate => oxaloacetate (M00011)
Glycolysis, core module involving three-carbon compounds (M00002)
Gluconeogenesis, oxaloacetate => fructose-6P (M00003)
Pentose phosphate pathway (Pentose phosphate cycle) (M00004)
PRPP biosynthesis, ribose-5P => PRPP (M00005)
Pentose phosphate pathway, oxidative phase, glucose-6P => ribulose-5P (M00006)
Glycolysis (Embden-Meyerhof pathway), glucose => pyruvate (M00001)
Glutathione biosynthesis, glutamate => glutathione (M00118)
Fatty acid elongation in endoplasmic reticulum (M00415)
Pentose phosphate pathway, non-oxidative phase, fructose-6P => ribose-5P (M00007)
Citrate cycle (TCA cycle, Krebs cycle) (M00009)
Cholecalciferol biosynthesis (M00103)
Conjugated bile acid biosynthesis, cholate => taurocholate/glycocholate (M00106)
Glucuronate pathway (uronate pathway) (M00014)
Proline biosynthesis, glutamate => proline (M00015)
Coenzyme A biosynthesis, pantothenate => CoA (M00120)
C5 isoprenoid biosynthesis, mevalonate pathway (M00095)
Acylglycerol degradation (M00098)
Sphingosine biosynthesis (M00099)
Sphingosine degradation (M00100)
Propanoyl-CoA metabolism, propanoyl-CoA => succinyl-CoA (M00741)
Cytochrome bc1 complex respiratory unit (M00151)
Cytochrome c oxidase (M00154)
UDP-Glc biosynthesis, Glc => UDP-Glc (M00549)
Betaine biosynthesis, choline => betaine (M00555)
Galactose degradation, Leloir pathway, galactose => alpha-D-glucose-1P (M00632)
UDP-Gal biosynthesis, Gal => UDP-Gal (M00554)
Sulfoglycolipids biosynthesis, ceramide/1-alkyl-2-acylglycerol => sulfatide/seminolipid (M00067)
Glycosphingolipid biosynthesis, globo-series, LacCer => Gb4Cer (M00068)
Glycosphingolipid biosynthesis, ganglio series, LacCer => GT3 (M00069)
Glycosphingolipid biosynthesis, lacto-series, LacCer => Lc4Cer (M00070)
Glycosphingolipid biosynthesis, neolacto-series, LacCer => nLc4Cer (M00071)
N-glycosylation by oligosaccharyltransferase (M00072)
N-glycan precursor trimming (M00073)
N-glycan biosynthesis, complex type (M00075)
Chondroitin sulfate degradation (M00077)
V-type ATPase, eukaryotes (M00160)
Keratan sulfate degradation (M00079)
Fatty acid biosynthesis, initiation (M00082)
Fatty acid biosynthesis, elongation (M00083)
Pyruvate oxidation, pyruvate => acetyl-CoA (M00307)
Fatty acid elongation in mitochondria (M00085)
beta-Oxidation (M00087)
Triacylglycerol biosynthesis (M00089)
Phosphatidylcholine (PC) biosynthesis, choline => PC (M00090)
Phosphatidylcholine (PC) biosynthesis, PE => PC (M00091)
Phosphatidylethanolamine (PE) biosynthesis, ethanolamine => PE (M00092)
Ceramide biosynthesis (M00094)
beta-Oxidation, peroxisome, VLCFA (M00861)
Heme biosynthesis, animals and fungi, glycine => heme (M00868)
Arginine biosynthesis, ornithine => arginine (M00844)
Glycogen degradation, glycogen => glucose-6P (M00855)
Glycogen biosynthesis, glucose-1P => glycogen/starch (M00854)
Molybdenum cofactor biosynthesis, GTP => molybdenum cofactor (M00880)
UDP-GlcNAc biosynthesis, eukaryotes, Fru-6P => UDP-GlcNAc (M00892)
beta-Oxidation, peroxisome, tri/dihydroxycholestanoyl-CoA => choloyl/chenodeoxycholoyl-CoA (M00862)
Pyrimidine deoxyribonucleotide biosynthesis, UDP => dTTP (M00938)
Proline degradation, proline => glutamate (M00970)
Proline metabolism (M00972)
Guanine ribonucleotide degradation, GMP => Urate (M00959)
CMP-Neu5Ac/Neu5Gc biosynthesis, animals, UDP-GlcNAc => CMP-Neu5Ac => CMP-Neu5Gc (M00955)
Betaine metabolism, animals, betaine => glycine (M00974)
Adenine ribonucleotide degradation, AMP => Urate (M00958)
GDP-L-Fuc biosynthesis, GDP-Man => GDP-L-Fuc (M01016)
GPI-anchor remodeling (M00983)
UDP-GlcNAc biosynthesis, GlcNAc => UDP-GlcNAc (M01003)
GDP-Man biosynthesis, Man => GDP-Man (M01015)
GDP-L-Fuc biosynthesis, L-Fuc => GDP-L-Fuc (M01001)
GDP-Man biosynthesis, Fru-6P => GDP-Man (M01000)
C19-Steroid hormone biosynthesis, pregnenolone => testosterone => dihydrotestosterone (M00976)
